# Sulfur cycle - Pseudoalteromonas carrageenovora
KEGG pathway pcar01320
Organism: Pseudoalteromonas carrageenovora (Prokaryotes > Bacteria > other Gammaproteobacteria > Pseudoalteromonas)
Derived from the reference map by orthology, which does not show that the pathway is active here.
Class: Pathway map

Sulfur is one of the six most common chemical elements CHNOPS that constitute living organisms. This map shows a biogeochemical cycle of sulfur compounds and how different microorganisms are responsible for chemical transformations under different environments including atmospheric, hydrospheric and lithospheric environments. Details of chemical reactions and responsible enzymes are shown in map00920 for Sulfur metabolism. Here chemical transformations are represented by KEGG modules, including sulfur reduction from elemental sulfur to hydrogen sulfide by sulfur-reducing bacteria and archaea, sulfide oxidation from hydrogen sulfide to elemental sulfur by sulfur-oxidizing phototrophs, sulfur oxidataion from thiosulfate to sulfate by sulfur-oxidizing chemotrophs, dissimilatory sulfate reduction by sulfate-reducing bacteria and archaea, and assimilatory sulfate reduction by both prokaryotes and eukaryotes excluding animals.

Assimilatory sulfate reduction, sulfate => H2S (module M00176, complete in this genome):
(1) Sulfate => Adenylyl sulfate. ATP + Sulfate <=> Diphosphate + Adenylyl sulfate (R00529, EC 2.7.7.4). Catalysed by sulfate adenylyltransferase subunit 1: PC2016_0455, PC2016_2933; sulfate adenylyltransferase subunit 2: PC2016_0453, PC2016_2932.
(2) Adenylyl sulfate => 3'-Phosphoadenylyl sulfate. ATP + Adenylyl sulfate <=> ADP + 3'-Phosphoadenylyl sulfate (R00509, EC 2.7.1.25). Catalysed by adenylylsulfate kinase: PC2016_0457, PC2016_2935.
(3) 3'-Phosphoadenylyl sulfate => Sulfite. Thioredoxin + 3'-Phosphoadenylyl sulfate <=> Thioredoxin disulfide + Sulfite + Adenosine 3',5'-bisphosphate (R02021, EC 1.8.4.8). Catalysed by phosphoadenosine phosphosulfate reductase: PC2016_3002.
(4) Sulfite => Hydrogen sulfide. Hydrogen sulfide + 3 NADP+ + 3 H2O <=> Sulfite + 3 NADPH + 3 H+ (R00858, EC 1.8.1.2). Catalysed by sulfite reductase (NADPH) flavoprotein alpha-component: PC2016_3004; sulfite reductase (NADPH) hemoprotein beta-component: PC2016_3003.

Further reactions:
Hydrogen sulfide => L-Cysteine. O-Acetyl-L-serine + Hydrogen sulfide <=> L-Cysteine + Acetate (R00897, EC 2.5.1.47). Catalysed by cysteine synthase: PC2016_1989.

Modules complete in this genome:
Cysteine biosynthesis, serine => cysteine (M00021)
Assimilatory sulfate reduction, sulfate => H2S (M00176)
